# Biosynthesis of nucleotide sugars - Halorarum salinum
KEGG pathway halu01250
Organism: Halorarum salinum (Prokaryotes > Archaea > Methanobacteriota > Halorarum)
Derived from the reference map by orthology, which does not show that the pathway is active here.
Only part of this genome's gene assignments is listed here.
Class: Pathway map

[UDP-GlcNAc biosynthesis, prokaryotes, Fru-6P => UDP-GlcNAc (module M00909, complete in this genome)]
1) D-Fructose 6-phosphate => D-Glucosamine 6-phosphate. L-Glutamine + D-Fructose 6-phosphate <=> L-Glutamate + D-Glucosamine 6-phosphate (R00768, EC 2.6.1.16). Catalysed by glutamine---fructose-6-phosphate transaminase (isomerizing): glmS (HUG12_00990), glmS (HUG12_04890), glmS (HUG12_21240).
2) D-Glucosamine 6-phosphate => alpha-D-Glucosamine 1-phosphate. alpha-D-Glucosamine 1-phosphate <=> D-Glucosamine 6-phosphate (R02060, EC 5.4.2.10). Catalysed by phosphoglucosamine mutase: glmM (HUG12_01010), glmM (HUG12_21260).
3) alpha-D-Glucosamine 1-phosphate => N-Acetyl-alpha-D-glucosamine 1-phosphate. Acetyl-CoA + alpha-D-Glucosamine 1-phosphate <=> CoA + N-Acetyl-alpha-D-glucosamine 1-phosphate (R05332, EC 2.3.1.157). Catalysed by UDP-N-acetylglucosamine diphosphorylase / glucose-1-phosphate thymidylyltransferase / UDP-N-acetylgalactosamine diphosphorylase / glucosamine-1-phosphate N-acetyltransferase / galactosamine-1-phosphate N-acetyltransferase: HUG12_01005, HUG12_01615, HUG12_21255.
4) N-Acetyl-alpha-D-glucosamine 1-phosphate => UDP-N-acetyl-alpha-D-glucosamine. UTP + N-Acetyl-alpha-D-glucosamine 1-phosphate <=> Diphosphate + UDP-N-acetyl-alpha-D-glucosamine (R00416, EC 2.7.7.23). Catalysed by UDP-N-acetylglucosamine diphosphorylase / glucose-1-phosphate thymidylyltransferase / UDP-N-acetylgalactosamine diphosphorylase / glucosamine-1-phosphate N-acetyltransferase / galactosamine-1-phosphate N-acetyltransferase: HUG12_01005, HUG12_01615, HUG12_21255.

[UDP-ManNAcA biosynthesis, UDP-GlcNAc => UDP-ManNAcA (module M01014, complete in this genome)]
1) UDP-N-acetyl-alpha-D-glucosamine <=> UDP-N-acetyl-D-mannosamine (R00420, EC 5.1.3.14). Catalysed by UDP-N-acetylglucosamine 2-epimerase (non-hydrolysing): wecB (HUG12_04830), wecB (HUG12_21355).
2) UDP-N-acetyl-D-mannosamine => UDP-N-acetyl-D-mannosaminouronate. UDP-N-acetyl-D-mannosamine + 2 NAD+ + H2O <=> UDP-N-acetyl-D-mannosaminouronate + 2 NADH + 2 H+ (R03317, EC 1.1.1.336). Catalysed by UDP-N-acetyl-D-mannosaminuronic acid dehydrogenase: HUG12_04825.

[GDP-D-Rha4N biosynthesis, Fru-6P => GDP-D-Rha4N (module M01006, partly present)]
1) D-Fructose 6-phosphate <=> D-Mannose 6-phosphate. Reaction R00772.
2) D-Mannose 6-phosphate <=> D-Mannose 1-phosphate (R01818, EC 5.4.2.8). Catalysed by phosphomannomutase / phosphoglucomutase: glmM (HUG12_03405).
3) D-Mannose 1-phosphate => GDP-mannose. GTP + D-Mannose 1-phosphate <=> Diphosphate + GDP-mannose (R00885, EC 2.7.7.13). Catalysed by mannose-1-phosphate guanylyltransferase: HUG12_02455.
4) GDP-mannose => GDP-4-dehydro-6-deoxy-D-mannose. Reaction R00888.
5) GDP-4-dehydro-6-deoxy-D-mannose => GDP-4-amino-4,6-dideoxy-alpha-D-mannose. GDP-4-amino-4,6-dideoxy-alpha-D-mannose + 2-Oxoglutarate <=> GDP-4-dehydro-6-deoxy-D-mannose + L-Glutamate (R10460, EC 2.6.1.102). Catalysed by perosamine synthetase: HUG12_00935, HUG12_20285.

[UDP-GalNAc biosynthesis, Fru-6P => UDP-GalNAc (module M01002, partly present)]
1) D-Fructose 6-phosphate => D-Glucosamine 6-phosphate. Reaction R00768 (glmS), as in step 1 of module M00909.
2) D-Glucosamine 6-phosphate <=> D-Galactosamine 6-phosphate. Reaction R12220.
3) D-Galactosamine 6-phosphate => alpha-D-Galactosamine 1-phosphate. Reaction R12221.
4) alpha-D-Galactosamine 1-phosphate => N-Acetyl-alpha-D-galactosamine 1-phosphate. Acetyl-CoA + alpha-D-Galactosamine 1-phosphate <=> CoA + N-Acetyl-alpha-D-galactosamine 1-phosphate (R12242, EC 2.3.1.276). Catalysed by UDP-N-acetylglucosamine diphosphorylase / glucose-1-phosphate thymidylyltransferase / UDP-N-acetylgalactosamine diphosphorylase / glucosamine-1-phosphate N-acetyltransferase / galactosamine-1-phosphate N-acetyltransferase: HUG12_01005, HUG12_01615, HUG12_21255.
5) N-Acetyl-alpha-D-galactosamine 1-phosphate => UDP-N-acetyl-D-galactosamine. UTP + N-Acetyl-alpha-D-galactosamine 1-phosphate <=> Diphosphate + UDP-N-acetyl-D-galactosamine (R10183, EC 2.7.7.83). Catalysed by UDP-N-acetylglucosamine diphosphorylase / glucose-1-phosphate thymidylyltransferase / UDP-N-acetylgalactosamine diphosphorylase / glucosamine-1-phosphate N-acetyltransferase / galactosamine-1-phosphate N-acetyltransferase: HUG12_01005, HUG12_01615, HUG12_21255.

[UDP-Glc biosynthesis, Glc => UDP-Glc (module M00549, partly present)]
1) alpha-D-Glucose => alpha-D-Glucose 6-phosphate. ATP + alpha-D-Glucose <=> ADP + alpha-D-Glucose 6-phosphate (R01786, EC 2.7.1.2). Catalysed by glucokinase: HUG12_19620.
2) alpha-D-Glucose 6-phosphate => D-Glucose 1-phosphate. D-Glucose 1-phosphate <=> alpha-D-Glucose 6-phosphate (R00959, EC 5.4.2.2). Catalysed by phosphomannomutase / phosphoglucomutase: glmM.
3) D-Glucose 1-phosphate => UDP-glucose. Reaction R00289.

[UDP-GalNAcA biosynthesis, UDP-GlcNAc => UDP-GalNAcA (module M01036, partly present)]
1) UDP-N-acetyl-alpha-D-glucosamine => UDP-N-acetyl-2-amino-2-deoxy-D-glucuronate. UDP-N-acetyl-alpha-D-glucosamine + 2 NAD+ + H2O <=> UDP-N-acetyl-2-amino-2-deoxy-D-glucuronate + 2 NADH + 2 H+ (R00421, EC 1.1.1.136). Catalysed by UDP-N-acetyl-D-glucosamine/UDP-N-acetyl-D-galactosamine dehydrogenase: HUG12_00955.
2) UDP-N-acetyl-2-amino-2-deoxy-D-glucuronate <=> UDP-N-acetyl-D-galactosaminuronic acid. Reaction R08706.
3) From the substrate of step 1: UDP-N-acetyl-alpha-D-glucosamine <=> UDP-N-acetyl-D-galactosamine. Reaction R00418.
4) UDP-N-acetyl-D-galactosamine => UDP-N-acetyl-D-galactosaminuronic acid. UDP-N-acetyl-D-galactosamine + 2 NAD+ + H2O <=> UDP-N-acetyl-D-galactosaminuronic acid + 2 NADH + 2 H+ (R06894, EC 1.1.1.-). Catalysed by UDP-N-acetyl-D-glucosamine/UDP-N-acetyl-D-galactosamine dehydrogenase: HUG12_00955.

[Further reactions]
  D-Glucose 1-phosphate => dTDP-glucose. dTTP + D-Glucose 1-phosphate <=> Diphosphate + dTDP-glucose (R02328, EC 2.7.7.24). Catalysed by glucose-1-phosphate thymidylyltransferase: HUG12_04895, HUG12_14800, HUG12_17370; UDP-N-acetylglucosamine diphosphorylase / glucose-1-phosphate thymidylyltransferase / UDP-N-acetylgalactosamine diphosphorylase / glucosamine-1-phosphate N-acetyltransferase / galactosamine-1-phosphate N-acetyltransferase: HUG12_01005, HUG12_01615, HUG12_21255.
  UDP-2,3-diacetamido-2,3-dideoxy-alpha-D-glucuronate <=> UDP-2,3-diacetamido-2,3-dideoxy-alpha-D-mannuronate (R09600, EC 5.1.3.23). Catalysed by UDP-GlcNAc3NAcA epimerase: wecB.
  N-Acetylmuramic acid 6-phosphate => N-Acetylmuramate. N-Acetylmuramic acid 6-phosphate + H2O <=> N-Acetylmuramate + Orthophosphate (R11785, EC 3.1.3.105). Catalysed by N-acetyl-D-muramate 6-phosphate phosphatase: HUG12_00525.
  UDP-glucose => UDP-glucuronate. UDP-glucose + H2O + 2 NAD+ <=> UDP-glucuronate + 2 NADH + 2 H+ (R00286, EC 1.1.1.22). Catalysed by UDPglucose 6-dehydrogenase: HUG12_17500.
  UDP-glucose <=> UDP-alpha-D-galactose (R00291, EC 5.1.3.2). Catalysed by UDP-glucose 4-epimerase: HUG12_10575, HUG12_11625, HUG12_21325.
  alpha-D-Glucose 6-phosphate <=> D-Fructose 6-phosphate (R13199, EC 5.3.1.9). Catalysed by glucose-6-phosphate isomerase: HUG12_05965.
  D-Fructose => D-Fructose 6-phosphate. ATP + D-Fructose <=> ADP + D-Fructose 6-phosphate (R00760, EC 2.7.1.4). Catalysed by fructokinase: HUG12_08045.

[Modules complete in this genome]
  UDP-GlcNAc biosynthesis, prokaryotes, Fru-6P => UDP-GlcNAc (M00909)
  UDP-ManNAcA biosynthesis, UDP-GlcNAc => UDP-ManNAcA (M01014)
